One subsystem of Results_151015_negative_control_0.25_iMM904_NADcorrected_1127_FTHFLm_YPD_g_m_n_c (tlawrence3/Tasmanian-Devil), a genome-scale metabolic model of Saccharomyces cerevisiae S288C: 18 reactions and 17 genes.
The model file names no subsystems; reactions are grouped by the subsystem or pathway that their identifiers have in BiGG, VMH, KEGG or MetaCyc, so a group may be only a fragment of its pathway.

- 5 O 1 Carboxyvinyl 3 phosphoshikimate => chorismate in the cytosol. Chorismate synthase (EC 4.2.3.5), encoded by ARO2.
- chorismate + L_Glutamine => Anthranilate + L_Glutamate + Pyruvate in the cytosol. Anthranilate synthase (EC 4.1.3.27), encoded by TRP2 and TRP3.
- Anthranilate + 5 Phospho alpha D ribose 1 diphosphate => N 5 Phospho D ribosyl anthranilate in the cytosol. Anthranilate phosphoribosyltransferase (EC 2.4.2.18), encoded by TRP4.
- N 5 Phospho D ribosyl anthranilate => 1 2 Carboxyphenylamino 1 deoxy D ribulose 5 phosphate in the cytosol. Phosphoribosylanthranilate isomerase (irreversible) (EC 5.3.1.24), encoded by TRP1.
- 1 2 Carboxyphenylamino 1 deoxy D ribulose 5 phosphate => C 3 Indolyl glycerol 3 phosphate + CO2 in the cytosol. Indole-3-glycerol-phosphate synthase (EC 4.1.1.48), encoded by TRP3.
- C 3 Indolyl glycerol 3 phosphate + L_Serine => Glyceraldehyde 3 phosphate + L_Tryptophan in the cytosol. Tryptophan synthase (indoleglycerol phosphate) (EC 4.2.1.20), encoded by TRP5.
- 2_Oxoglutarate + L_Phenylalanine <=> L_Glutamate + Phenylpyruvate in the cytosol. Phenylalanine transaminase (EC 2.6.1.1, 2.6.1.5, 2.6.1.57), encoded by ARO9 or ARO8.
- chorismate => Prephenate in the cytosol. Chorismate mutase (EC 5.4.99.5), encoded by ARO7.
- Prephenate => 3 4 Hydroxyphenyl pyruvate + CO2 in the cytosol. Prephenate dehydrogenase (EC 1.3.1.12), no gene assigned.
- Prephenate => 3 4 Hydroxyphenyl pyruvate + CO2 in the cytosol. Prephenate dehydrogenase  NADP (EC 1.3.1.13), encoded by TYR1.
- Prephenate => CO2 + Phenylpyruvate in the cytosol. Prephenate dehydratase (EC 4.2.1.51, 4.2.1.91), encoded by PHA2.
- D Erythrose 4 phosphate + Phosphoenolpyruvate => 2 Dehydro 3 deoxy D arabino heptonate 7 phosphate in the cytosol. 3-deoxy-D-arabino-heptulosonate 7-phosphate synthetase (EC 2.5.1.54), encoded by ARO4 or ARO3.
- 2 Dehydro 3 deoxy D arabino heptonate 7 phosphate => 3_Dehydroquinate in the cytosol. 3-dehydroquinate synthase (EC 4.2.3.4), encoded by ARO1.
- 3_Dehydroquinate => 3_Dehydroshikimate in the cytosol. 3-dehydroquinate dehydratase, irreversible (EC 4.2.1.10), encoded by ARO1.
- D Erythrose 4 phosphate + Phosphoenolpyruvate => 2 Dehydro 3 deoxy D arabino heptonate 7 phosphate in the mitochondrion. 2 deoxy D arabino heptulosonate 7 phosphate synthetase  mitochondrial (EC 2.5.1.54), encoded by ARO3.
- Shikimate => Shikimate 5 phosphate in the cytosol. Shikimate kinase (EC 2.7.1.71), encoded by ARO1.
- 10_Formyltetrahydrofolate + L_Tyrosine => N Formyl L tyrosine + 5 6 7 8 Tetrahydrofolate in the cytosol. L tyrosine N formyltransferase, encoded by DIT1.
- 2 N Formyl L tyrosine => N N bisformyl dityrosine in the cytosol. N formyltyrosine oxidase, encoded by DIT2 and NCP1.

Subsystem: Tyrosine, Tryptophan, and Phenylalanine Metabolism